Cardiolipin Biosynthesis CL(a-13:0/14:0/i-15:0/23:0) (SMP0675504)

Organism: Rattus norvegicus
Category: Metabolite Pathway / Metabolic
Propagated by homology from SMP0230777

Description
Cardiolipin (CL) is an important component of the inner mitochondrial membrane where it constitutes about 20% of the total lipid composition. It is essential for the optimal function of numerous enzymes that are involved in mitochondrial energy metabolism (Wikipedia). Cardiolipin biosynthesis occurs mainly in the mitochondria, but there also exists an alternative synthesis route for CDP-diacylglycerol that takes place in the endoplasmic reticulum. This second route may supplement this pathway. All membrane-localized enzymes are coloured dark green in the image. First, dihydroxyacetone phosphate (or glycerone phosphate) from glycolysis is used by the cytosolic enzyme glycerol-3-phosphate dehydrogenase [NAD(+)] to synthesize sn-glycerol 3-phosphate. Second, the mitochondrial outer membrane enzyme glycerol-3-phosphate acyltransferase esterifies an acyl-group to the sn-1 position of sn-glycerol 3-phosphate to form 1-acyl-sn-glycerol 3-phosphate (lysophosphatidic acid or LPA). Third, the enzyme 1-acyl-sn-glycerol-3-phosphate acyltransferase converts LPA into phosphatidic acid (PA or 1,2-diacyl-sn-glycerol 3-phosphate) by esterifying an acyl-group to the sn-2 position of the glycerol backbone. PA is then transferred to the inner mitochondrial membrane to continue cardiolipin synthesis. Fourth, magnesium-dependent phosphatidate cytidylyltransferase catalyzes the conversion of PA into CDP-diacylglycerol. Fifth, CDP-diacylglycerol--glycerol-3-phosphate 3-phosphatidyltransferase synthesizes phosphatidylglycerophosphate (PGP). Sixth, phosphatidylglycerophosphatase and protein-tyrosine phosphatase dephosphorylates PGP to form phosphatidylglycerol (PG). Last, cardiolipin synthase catalyzes the synthesis of cardiolipin by transferring a phosphatidyl group from a second CDP-diacylglycerol to PG. It requires a divalent metal cation cofactor.

References
PMID 15057822, PMID 22673903, PMID 15489334, PMID 15632090